Glycine, serine, alanine, and threonine metabolism in Escherichia coli EC1865
Subsystem of AGORA2 Escherichia coli EC1865, a genome-scale metabolic model of Escherichia coli EC1865, version 2.01. It holds 23 reactions and 39 genes.

1. Aminoacetone:Oxygen Oxidoreductase (Deaminating) (Flavin-Containing) (AACTOOR), EC 1.4.3.21, 1.4.3.4, 1.4.3.6
   ammonioacetone + H2O + O2 => Hydrogen peroxide + methylglyoxal + Ammonium  (cytosol)
   Genes: BD95_RS11600

2. aspartate kinase, irreversible (ASPKi)
   L-aspartate + ATP => 4-Phospho-L-aspartate + ADP  (cytosol)
   Genes: 1005550.3.4985.peg or 1005550.3.5099.peg or 1005550.3.5540.peg

3. aspartate-semialdehyde dehydrogenase (ASAD), EC 1.2.1.11
   L-Aspartate 4-semialdehyde + NADP+ + phosphate <=> 4-Phospho-L-aspartate + H+ + NADPH  (cytosol)
   Genes: 1005550.3.3171_2.peg or 1005550.3.4429_2.peg

4. choline dehydrogenase (CHOLD), EC 1.1.1.-, 1.1.1.1
   Choline + NAD+ => betaine aldehyde + H+ + NADH  (cytosol)
   Genes: (WP_001159100.1 or BD95_RS03705) or (BD95_RS03800 or BD95_RS10280 or BD95_RS29340 or BD95_RS12050 or WP_000737339.1 or BD95_RS25240 or WP_000700816.1)

5. betaine-aldehyde dehydrogenase (BETALDHx), EC 1.2.1.8
   betaine aldehyde + H2O + NAD+ => glycine betaine + 2 H+ + NADH  (cytosol)
   Genes: BD95_RS03710

6. betaine-aldehyde dehydrogenase (BETALDHy), EC 1.2.1.8
   betaine aldehyde + H2O + NADP+ => glycine betaine + 2 H+ + NADPH  (cytosol)
   Genes: BD95_RS03710

7. homoserine dehydrogenase (NADH) (HSDx), EC 1.1.1.3
   L-homoserine + NAD+ <=> L-Aspartate 4-semialdehyde + H+ + NADH  (cytosol)
   Genes: 1005550.3.4985_1.peg or 1005550.3.5540_1.peg

8. homoserine dehydrogenase (NADPH) (HSDy), EC 1.1.1.3
   L-homoserine + NADP+ <=> L-Aspartate 4-semialdehyde + H+ + NADPH  (cytosol)
   Genes: 1005550.3.4985.peg or 1005550.3.5540.peg

9. homoserine kinase (HSK), EC 2.7.1.39
   ATP + L-homoserine => ADP + H+ + O-phosphonato-L-homoserine(2-)  (cytosol)
   Genes: 1005550.3.5541_6.peg

10. Threonine Synthase (THRS), EC 4.2.3.1
   H2O + O-phosphonato-L-homoserine(2-) => phosphate + L-threonine  (cytosol)
   Genes: 1005550.3.5542.peg

11. Threonine aldolase (THRAi)
   L-threonine => Acetaldehyde + Glycine  (cytosol)
   Genes: 1005550.3.1176.peg

12. glycine-cleavage complex (GCCa), EC 1.4.4.2
   Glycine + H+ + Lipoylprotein => S-Aminomethyldihydrolipoylprotein + CO2  (cytosol)
   Genes: BD95_RS21470

13. glycine cleavage complex (GCCb), EC 2.1.2.10
   S-Aminomethyldihydrolipoylprotein + 5,6,7,8-Tetrahydrofolate => Dihydrolipolprotein + 5,10-Methylenetetrahydrofolate + Ammonium  (cytosol)
   Genes: (BD95_RS21475 and BD95_RS21480) or (BD95_RS19025 or WP_001028614.1)

14. glycine-cleavage complex (GCCc), EC 1.8.1.4
   Dihydrolipolprotein + NAD+ => H+ + Lipoylprotein + NADH  (cytosol)
   Genes: BD95_RS02490 or (BD95_RS21475 and BD95_RS21470) or (unknown gene and BD95_RS21475 and unknown gene)

15. Glycine Hydroxymethyltransferase, Reversible (GHMT2r), EC 2.1.2.1
   L-serine + 5,6,7,8-Tetrahydrofolate <=> Glycine + H2O + 5,10-Methylenetetrahydrofolate  (cytosol)
   Genes: 1005550.3.3481.peg

16. glycine C-acetyltransferase (GLYAT), EC 2.3.1.29
   Acetyl-CoA + Glycine <=> L-2-amino-3-oxobutanoic acid + CoA  (cytosol)
   Genes: 1005550.3.3973_5.peg or 1005550.3.4634_4.peg

17. L-threonine dehydrogenase (THRD), EC 1.1.1.103
   NAD+ + L-threonine => L-2-amino-3-oxobutanoic acid + H+ + NADH  (cytosol)
   Genes: 1005550.3.4633.peg

18. L-Threonine Deaminase (THRD_L), EC 4.3.1.19
   L-threonine => 2-Oxobutanoate + Ammonium  (cytosol)
   Genes: 1005550.3.4116_2.peg or 1005550.3.4803_3.peg

19. O-carbamoyl-L-serine ammonia-lyase (decarboxylating; pyruvate-forming) (OCSERAL)
   H2O + H+ + O-Carbamoyl-L-serine <=> CO2 + 2 Ammonium + Pyruvate  (cytosol)
   Genes: WP_000626410.1

20. 3-Phospho-D-glycerateNAD+ 2-oxidoreductase (PGCDr), EC 1.1.1.95
   3-Phospho-D-glycerate + NAD+ <=> 3-phosphonatooxypyruvate(3-) + H+ + NADH  (cytosol)
   Genes: 1005550.3.3744.peg

21. Phosphoserine Transaminase (PSERT), EC 2.6.1.52
   3-phosphonatooxypyruvate(3-) + L-glutamate => 2-Oxoglutarate + O-Phospho-L-serine  (cytosol)
   Genes: 1005550.3.1215_2.peg

22. Phosphoserine Phosphatase (L-Serine) (PSP_L), EC 3.1.3.3
   H2O + O-Phospho-L-serine => phosphate + L-serine  (cytosol)
   Genes: 1005550.3.5524_4.peg

23. d_Serine deaminase (SERD_D), EC 4.3.1.18
   D-serine => Ammonium + Pyruvate  (cytosol)
   Genes: WP_000426465.1 or BD95_RS18370

Genes: BD95_RS11600, 1005550.3.3171_2.peg, 1005550.3.4429_2.peg, 1005550.3.4985.peg, 1005550.3.5099.peg, 1005550.3.5540.peg, BD95_RS03710, WP_001159100.1, BD95_RS03705, BD95_RS03800, BD95_RS10280, BD95_RS29340, BD95_RS12050, WP_000737339.1, BD95_RS25240, WP_000700816.1, BD95_RS21470, BD95_RS21475, BD95_RS21480, BD95_RS19025, WP_001028614.1, BD95_RS02490, 1005550.3.3481.peg, 1005550.3.3973_5.peg, 1005550.3.4634_4.peg, 1005550.3.4985_1.peg, 1005550.3.5540_1.peg, 1005550.3.5541_6.peg, WP_000626410.1, 1005550.3.3744.peg, 1005550.3.1215_2.peg, 1005550.3.5524_4.peg, WP_000426465.1, BD95_RS18370, 1005550.3.1176.peg, 1005550.3.4633.peg, 1005550.3.4116_2.peg, 1005550.3.4803_3.peg, 1005550.3.5542.peg